Organism: Neisseria lactamica 020-06
Category: Metabolite Pathway / Metabolic
Propagated by homology from SMP0653534

Summary
The metabolism of 1-Acyl-sn-glycero-3-phosphoethanolamine compounds represents a tightly coordinated sequence of biosynthetic and degradative processes that connect lipid metabolism with central carbon pathways such as glycolysis. The pathway typically begins with the formation of glycerol 3-phosphate, generated through the NADPH-dependent reduction of dihydroxyacetone phosphate (DHAP) by glycerol-3-phosphate dehydrogenase, linking the lipid pathway to glycolytic intermediates. This glycerol 3-phosphate then serves as a foundational scaffold for phospholipid biosynthesis. In the first acylation step, glycerol-3-phosphate acyltransferase transfers an acyl group from a corresponding acyl-CoA (such as lauroyl-, myristoyl-, or palmitoyl-CoA) to the sn-1 position, producing a lysophosphatidic acid (LysoPA) species. A second acyl chain, typically unsaturated, is added at the sn-2 position by 1-acylglycerol-3-phosphate O-acyltransferase, forming a fully acylated phosphatidic acid (PA). This PA is then activated by CDP-diglyceride synthetase using cytidine triphosphate (CTP) to yield CDP-diacylglycerol (CDP-DG), a key intermediate in the biosynthesis of phospholipids. Through the action of phosphatidylserine synthase, L-serine is incorporated to form phosphatidylserine (PS), which is subsequently decarboxylated by phosphatidylserine decarboxylase to produce phosphatidylethanolamine (PE). This PE can then undergo N-acylation of its ethanolamine headgroup, catalyzed by phospholipase A1, which transfers an additional acyl group (often saturated) from an acyl-CoA to form 1-Acyl-sn-glycero-3-phosphoethanolamine (N-acyl-PE). At this point, the N-acyl-PE molecule may function as a membrane-associated signaling or structural lipid. However, it can also be routed back into central metabolism. Glycerophosphoryl diester phosphodiesterase hydrolyzes the compound to yield 1-acyl-sn-glycerol 3-phosphate, ethanolamine, and a proton. The liberated ethanolamine is further catabolized by ethanolamine ammonia-lyase, which converts it into acetaldehyde and ammonia. Acetaldehyde is then oxidized by acetaldehyde dehydrogenase in the presence of NAD⁺ and Coenzyme A to form acetyl-CoA, a core metabolic intermediate that feeds directly into the TCA cycle or glycolysis via the acetyl-CoA.

Pathway: 2-Acyl-sn-glycero-3-phosphoglycerol (N-C14:1) metabolism (SMP0712490)